Peptidoglycan biosynthesis in Gemmatimonas aurantiaca (strain T-27 / DSM 14586 / JCM 11422 / NBRC 100505)
Subsystem of Path2Models BMID000000140694, a genome-scale metabolic model of Gemmatimonas aurantiaca (strain T-27 / DSM 14586 / JCM 11422 / NBRC 100505). It holds 14 reactions and 19 genes.
The model assigns no subsystems; reactions are grouped by the KEGG pathway of their KEGG reaction, so a group may be only a fragment of its pathway. Arrows are two-way because the pipeline did not curate directions.

1. UDP-N-acetylmuramoyl-L-alanyl-D-glutamyl-meso-2,6-diaminoheptanedioate:D-alanyl-D-alanine ligase(ADP-forming), EC 6.3.2.10, 6.3.2.15
   H(+) + UDP-N-acetylmuramoyl-L-alanyl-D-glutamyl-6-carboxy-L-lysyl-D-alanyl-D-alanine + ADP + phosphate <=> UDP-N-acetylmuramoyl-L-alanyl-D-gamma-glutamyl-meso-2,6-diaminoheptanedioate(4-) + ATP + D-alanyl-D-alanine  (intracellular)
   Genes: GAU_1424 or MetaCyc_GI3W_1444_MONOMER

2. D-alanine:D-alanine ligase (ADP-forming), EC 6.3.2.4
   H(+) + D-alanyl-D-alanine + ADP + phosphate <=> 2 D-alanine zwitterion + ATP  (intracellular)
   Genes: GAU_3895 or MetaCyc_GI3W_3949_MONOMER

3. UDP-N-acetylmuramoyl-L-alanyl-D-glutamyl-L-lysine:alanyl-D-alanine ligase (ADP-forming), EC 6.3.2.10
   H(+) + ADP + UDP-N-acetyl-alpha-D-muramoyl-L-alanyl-gamma-D-glutamyl-L-lysyl-D-alanyl-D-alanine + phosphate <=> ATP + D-alanyl-D-alanine + UDP-N-acetylmuramoyl-L-alanyl-D-gamma-glutamyl-L-lysine(3-)  (intracellular)
   Genes: GAU_1424

4. UDP-N-acetylmuramoyl-L-alanyl-D-glutamate:(L)-meso-2,6-diaminoheptanedioate gamma-ligase (ADP-forming), EC 6.3.2.13
   H(+) + UDP-N-acetylmuramoyl-L-alanyl-D-gamma-glutamyl-meso-2,6-diaminoheptanedioate(4-) + ADP + phosphate <=> ATP + meso-2,6-diaminopimelic acid dizwitterion + UDP-N-acetylmuramoyl-L-alanyl-D-glutamate(4-)  (intracellular)
   Genes: GAU_1423 or MetaCyc_GI3W_1443_MONOMER

5. UDP-N-acetylmuramoyl-L-alanine:D-glutamate ligase(ADP-forming), EC 6.3.2.9
   H(+) + ADP + phosphate + UDP-N-acetylmuramoyl-L-alanyl-D-glutamate(4-) <=> UDP-N-acetylmuramoyl-L-alaninate(3-) + ATP + D-glutamate  (intracellular)
   Genes: GAU_1426 or MetaCyc_GI3W_1446_MONOMER

6. UDP-N-acetylmuramate:L-alanine ligase (ADP-forming), EC 6.3.2.8
   H(+) + UDP-N-acetylmuramoyl-L-alaninate(3-) + ADP + phosphate <=> ATP + L-alanine zwitterion + UDP-N-acetyl-alpha-D-muramate  (intracellular)
   Genes: GAU_1429 or MetaCyc_GI3W_1449_MONOMER

7. UDP-N-acetylmuramate:NADP+ oxidoreductase, EC 1.1.1.158
   H(+) + NADH(2-) + UDP-N-acetyl-3-O-(1-carboxylatovinyl)-alpha-D-glucosamine <=> UDP-N-acetyl-alpha-D-muramate + NAD(+)  (intracellular)
   Genes: GAU_0128

8. UDP-N-acetylmuramate:NADP+ oxidoreductase, EC 1.1.1.158
   H(+) + UDP-N-acetyl-3-O-(1-carboxylatovinyl)-alpha-D-glucosamine + NADPH <=> NADP(+) + UDP-N-acetyl-alpha-D-muramate  (intracellular)
   Genes: GAU_0128 or MetaCyc_GI3W_129_MONOMER

9. undecaprenyl-diphosphate phosphohydrolase, EC 3.6.1.27
   H2O + Undecaprenyl diphosphate <=> H(+) + ditrans,octacis-undecaprenyl phosphate + phosphate  (intracellular)
   Genes: GAU_1533

10. UDPMurAc(oyl-L-Ala-D-gamma-Glu-L-Lys-D-Ala-D-Ala):undecaprenyl-phosphate phospho-N-acetylmuramoyl-pentapeptide-transferase, EC 2.7.8.13
   undecaprenyldiphosphonato-N-acetylmuramoyl-L-alanyl-D-gamma-glutamyl-L-lysyl-D-alanyl-D-alanine + UMP(2-) <=> UDP-N-acetyl-alpha-D-muramoyl-L-alanyl-gamma-D-glutamyl-L-lysyl-D-alanyl-D-alanine + ditrans,octacis-undecaprenyl phosphate  (intracellular)
   Genes: GAU_1425

11. UDP-N-acetylmuramoyl-L-alanyl-gamma-D-glutamyl-meso-2,6-diaminopimeloyl-D-alanyl-D-alanine:undecaprenyl-phosphate phospho-N-acetylmuramoyl-pentapeptide-transferase, EC 2.7.8.13
   UDP-N-acetylmuramoyl-L-alanyl-D-glutamyl-6-carboxy-L-lysyl-D-alanyl-D-alanine + ditrans,octacis-undecaprenyl phosphate <=> N-acetylmuramoyl-L-alanyl-D-glutamyl-meso-2,6-diaminopimelyl-D-alanyl-D-alanine-diphosphoundecaprenol + UMP(2-)  (intracellular)
   Genes: GAU_1425 or MetaCyc_GI3W_1445_MONOMER

12. UDP-N-acetyl-D-glucosamine:undecaprenyl-diphospho-N-acetylmuramoyl-L-alanyl-gamma-D-glutamyl-meso-2,6-diaminopimeloyl-D-alanyl-D-alanine 4-beta-N-acetylglucosaminlytransferase, EC 2.4.1.227
   H(+) + N-acetylmuramoyl-L-alanyl-D-glutamyl-meso-2,6-diaminopimelyl-D-alanyl-D-alanine-diphosphoundecaprenyl-N-acetylglucosamine + UDP <=> N-acetylmuramoyl-L-alanyl-D-glutamyl-meso-2,6-diaminopimelyl-D-alanyl-D-alanine-diphosphoundecaprenol + UDP-N-acetyl-alpha-D-glucosamine(2-)  (intracellular)
   Genes: GAU_1428 or MetaCyc_GI3W_1448_MONOMER

13. Phosphoenolpyruvate:UDP-N-acetyl-D-glucosamine 1-carboxyvinyl-transferase, EC 2.5.1.7
   UDP-N-acetyl-alpha-D-glucosamine(2-) + phosphoenolpyruvate <=> UDP-N-acetyl-3-O-(1-carboxylatovinyl)-alpha-D-glucosamine + phosphate  (intracellular)
   Genes: GAU_1551 or MetaCyc_GI3W_1573_MONOMER

14. UDP-N-acetyl-D-glucosamine:N-acetyl-alpha-D-muramyl(oyl-L-Ala-gamma-D-Glu-L-Lys-D-Ala-D-Ala)-diphosphoundecaprenol 4-beta-N-acetylglucosaminlytransferase, EC 2.4.1.227
   H(+) + undecaprenyldiphosphonato-N-acetyl-(N-acetylglucosaminyl)muramoyl-L-alanyl-gamma-D-glutamyl-L-lysyl-D-alanyl-D-alanine + UDP <=> undecaprenyldiphosphonato-N-acetylmuramoyl-L-alanyl-D-gamma-glutamyl-L-lysyl-D-alanyl-D-alanine + UDP-N-acetyl-alpha-D-glucosamine(2-)  (intracellular)
   Genes: GAU_1428 or MetaCyc_GI3W_1448_MONOMER

Genes: GAU_1424, MetaCyc_GI3W_1444_MONOMER, GAU_1423, MetaCyc_GI3W_1443_MONOMER, GAU_1429, MetaCyc_GI3W_1449_MONOMER, GAU_1426, MetaCyc_GI3W_1446_MONOMER, GAU_3895, MetaCyc_GI3W_3949_MONOMER, GAU_1551, MetaCyc_GI3W_1573_MONOMER, GAU_0128, MetaCyc_GI3W_129_MONOMER, GAU_1533, GAU_1428, MetaCyc_GI3W_1448_MONOMER, GAU_1425, MetaCyc_GI3W_1445_MONOMER